One subsystem of 39777.0 (lanl/friendlyNets), a genome-scale metabolic model of Veillonella atypica: 9 reactions and 6 genes.
The model file names no subsystems; reactions are grouped by the subsystem or pathway that their identifiers have in BiGG, VMH, KEGG or MetaCyc, so a group may be only a fragment of its pathway.

1. UDP-N-acetylmuramate:NADP+ oxidoreductase, EC 1.1.1.158, 1.3.1.98
   NADP + UDP-MurNAc <=> UDP-N-acetylglucosamine enolpyruvate + NADPH + H+  (cytosol)
   Genes: WP_156931530.1

2. chitobiose N-acetylglucosaminohydrolase, EC 3.2.1.52
   Chitobiose + H2O => 2 N-Acetyl-D-glucosamine  (cytosol)
   Genes: WP_156931829.1

3. Acetyl-CoA:D-glucosamine-1-phosphate N-acetyltransferase, EC 2.3.1.157
   D-Glucosamine1-phosphate + Acetyl-CoA => N-Acetyl-D-glucosamine1-phosphate + CoA + H+  (cytosol)
   Genes: WP_156931069.1 and WP_156931069.1

4. UTP:N-acetyl-alpha-D-glucosamine-1-phosphate uridylyltransferase, EC 2.7.7.23
   UTP + N-Acetyl-D-glucosamine1-phosphate => PPi + UDP-N-acetylglucosamine  (cytosol)
   Genes: WP_156931069.1 and WP_156931069.1

5. UDP-N-acetyl-D-glucosamine 2-epimerase, EC 3.2.1.183, 5.1.3.14
   H2O + UDP-N-acetylglucosamine => N-Acetyl-D-mannosamine + UDP  (cytosol)
   Genes: WP_156931678.1

6. UDP-N-acetyl-D-glucosamine 2-epimerase, EC 5.1.3.14
   UDP-N-acetylglucosamine <=> UDP-N-acetyl-D-mannosamine  (cytosol)
   Genes: WP_156931678.1

7. Phosphoenolpyruvate:UDP-N-acetyl-D-glucosamine 1-carboxyvinyl-transferase, EC 2.5.1.7
   UDP-N-acetylglucosamine + Phosphoenolpyruvate => Phosphate + UDP-N-acetylglucosamine enolpyruvate  (cytosol)
   Genes: WP_005376642.1

8. UDP-N-acetyl-D-glucosamine 4-epimerase, EC 5.1.3.2, 5.1.3.7
   UDP-N-acetylglucosamine => UDP-N-acetyl-D-galactosamine  (cytosol)

9. D-Glucosamine 1-phosphate 1,6-phosphomutase, EC 5.4.2.10
   D-Glucosamine1-phosphate <=> D-Glucosamine phosphate  (cytosol)
   Genes: WP_156930955.1

Subsystem: Amino sugar and nucleotide sugar metabolism